One subsystem of 91891.57 (emmamglass/PATHGENN), a genome-scale metabolic model of Legionella pneumophila subsp. pneumophila: 6 reactions and 19 genes.
The model file names no subsystems; reactions are grouped by the subsystem or pathway that their identifiers have in BiGG, VMH, KEGG or MetaCyc, so a group may be only a fragment of its pathway.
The model names genes by KEGG entries, such as acry:AC20117_02190. These are probably homologs, not this organism's own genes.

reaction | equation | compartment | EC | gene rule | PMID
ATP:selenate adenylyltransferase | Selenate + ATP ⇌ Adenylylselenate + PPi | cytosol | 2.7.7.4 | acry:AC20117_02190 or arb:A9P82_09380 or nde:NIDE0411 or nio:NITINOP_1277 or rpe:RPE_1761 or cck:Ccar_10415 or pmob:HG718_01310 or dvn:HQ394_03370 | -
Hydrogen selenide:NADP+ oxidoreductase | Selenite + 3 NADPH + 4 H+ ⇌ Selenide + 3 H2O + 3 NADP | cytosol | 1.8.1.-, 1.8.1.9 | tfa:BW733_11380 or chw:A2J15_004335 or hlc:CHINAEXTREME10590 or hdl:HALDL1_09755 or ipo:Ilyop_2474 or mmin:MMIN_38450 or lpp:lpp1731 | -
methaneselenol:NADP+ oxidoreductase | Methylselenic acid + 2 NADPH + 3 H+ ⇌ 2 H2O + 2 NADP + Methaneselenol | cytosol | 1.8.1.9 | tfa:BW733_11380 or chw:A2J15_004335 or hlc:CHINAEXTREME10590 or hdl:HALDL1_09755 or ipo:Ilyop_2474 or mmin:MMIN_38450 or lpp:lpp1731 | -
Selenomethionine methanethiol-lyase (deaminating) | Selenomethionine + H2O ⇌ Methaneselenol + NH3 + 2-Oxobutyrate | cytosol | 4.4.1.1, 4.4.1.11 | cbi:CLJ_B0032 | -
Selenocystathionine L-homocysteine-lyase (deaminating) | Selenocystathionine + H2O ⇌ NH3 + Pyruvate + Selenohomocysteine | cytosol | 4.4.1.8 | lpn:lpg0890 or fia:NA23_01565 | -
5-methyltetrahydropteroyltri-L-glutamate:L-selenohomocysteine Se-methyltransferase | 5-Methyltetrahydropteroyltri-L-glutamate + Selenohomocysteine ⇌ Tetrahydropteroyltri-L-glutamate + Selenomethionine | cytosol | 2.1.1.13, 2.1.1.14 | ial:IALB_3192 | -

Genes: cbi:CLJ_B0032, acry:AC20117_02190, arb:A9P82_09380, nde:NIDE0411, nio:NITINOP_1277, rpe:RPE_1761, cck:Ccar_10415, pmob:HG718_01310, dvn:HQ394_03370, tfa:BW733_11380, chw:A2J15_004335, hlc:CHINAEXTREME10590, hdl:HALDL1_09755, ipo:Ilyop_2474, mmin:MMIN_38450, lpp:lpp1731, lpn:lpg0890, fia:NA23_01565, ial:IALB_3192

Subsystem: Selenocompound metabolism